Path2Models BMID000000141307: Pantothenate and CoA biosynthesis
Organism: Isoptericola variabilis (strain 225)
20 reactions and 34 genes.
The model assigns no subsystems; reactions are grouped by the KEGG pathway of their KEGG reaction, so a group may be only a fragment of its pathway. Arrows are two-way because the pipeline did not curate directions.

1. pyruvate:pyruvate acetaldehydetransferase (decarboxylating), EC 2.2.1.6, 4.1.3.18
   H(+) + 2 pyruvate <=> CO(2) + 2-acetyllactate  (intracellular)
   Genes: Isova_2182 or Isova_2183 or MetaCyc_GI39_2223_MONOMER or MetaCyc_GI39_1702_MONOMER or MetaCyc_GI39_2224_MONOMER

2. 2,3-Dihydroxy-3-methylbutanoate:NADP+ oxidoreductase (isomerizing), EC 1.1.1.86
   H(+) + 2-acetyllactate + NADPH <=> NADP(+) + 2,3-dihydroxy-3-methylbutanoate  (intracellular)
   Genes: Isova_2181 or MetaCyc_GI39_2222_MONOMER

3. 2,3-Dihydroxy-3-methylbutanoate hydro-lyase, EC 4.2.1.9
   2,3-dihydroxy-3-methylbutanoate <=> H2O + 3-methyl-2-oxobutanoate  (intracellular)
   Genes: Isova_2187 or Isova_2188 or MetaCyc_GI39_2228_MONOMER or MetaCyc_GI39_2229_MONOMER

4. L-Valine:2-oxoglutarate aminotransferase, EC 2.6.1.42, 2.6.1.6
   3-methyl-2-oxobutanoate + L-glutamate <=> L-valine zwitterion + 2-oxoglutarate  (intracellular)
   Genes: Isova_1738 or Isova_2177 or MetaCyc_GI39_2218_MONOMER

5. 5,10-Methylenetetrahydrofolate:3-methyl-2-oxobutanoate hydroxymethyltransferase, EC 2.1.2.11
   (6R)-5,10-methylenetetrahydrofolate + H2O + 3-methyl-2-oxobutanoate <=> (6S)-5,6,7,8-tetrahydrofolate + 2-dehydropantoate  (intracellular)
   Genes: Isova_1868 or MetaCyc_GI39_1901_MONOMER

6. (R)-Pantoate:NADP+ 2-oxidoreductase, EC 1.1.1.169
   H(+) + NADPH + 2-dehydropantoate <=> NADP(+) + (R)-pantoate  (intracellular)
   Genes: Isova_2024 or MetaCyc_GI39_2061_MONOMER

7. (R)-Pantoate:beta-alanine ligase (AMP-forming), EC 6.3.2.1
   H(+) + diphosphate(3-) + AMP + (R)-pantothenate <=> beta-alanine zwitterion + ATP + (R)-pantoate  (intracellular)
   Genes: Isova_2648 or MetaCyc_GI39_2697_MONOMER

8. L-aspartate 1-carboxy-lyase (beta-alanine-forming), EC 4.1.1.11, 4.1.1.15
   H(+) + L-aspartate(1-) <=> CO(2) + beta-alanine zwitterion  (intracellular)
   Genes: Isova_2647 or MetaCyc_GI39_2696_MONOMER

9. Pantothenate amidohydrolase, EC 3.5.1.22
   H2O + (R)-pantothenate <=> beta-alanine zwitterion + (R)-pantoate  (intracellular)
   Genes: Isova_2648

10. N-[(R)-4'-Phosphopantothenoyl]-L-cysteine carboxy-lyase, EC 4.1.1.36
   H(+) + N-[(R)-4-phosphonatopantothenoyl]-L-cysteinate <=> CO(2) + D-pantetheine 4'-phosphate  (intracellular)
   Genes: Isova_1600 or MetaCyc_GI39_1627_MONOMER

11. ATP:pantothenate 4'-phosphotransferase, EC 2.7.1.33, 2.7.1.34
   H(+) + D-pantetheine 4'-phosphate + ADP <=> pantetheine + ATP  (intracellular)
   Genes: Isova_0695

12. ATP:pantetheine-4'-phosphate adenylyltransferase, EC 2.7.7.3
   H(+) + ATP + D-pantetheine 4'-phosphate <=> diphosphate(3-) + 3'-dephospho-CoA(2-)  (intracellular)
   Genes: Isova_2091 or MetaCyc_GI39_2129_MONOMER

13. ATP:dephospho-CoA 3'-phosphotransferase, EC 2.7.1.24
   H(+) + CoA + ADP <=> ATP + 3'-dephospho-CoA(2-)  (intracellular)
   Genes: Isova_1474 or MetaCyc_GI39_1500_MONOMER

14. Dephospho-CoA nucleotidohydrolase, EC 3.6.1.9
   H2O + 3'-dephospho-CoA(2-) <=> 2 H(+) + AMP + D-pantetheine 4'-phosphate  (intracellular)
   Genes: Isova_2091

15. [Acyl-carrier-protein] 4'-pantetheine-phosphohydrolase, EC 3.1.4.14
   H2O + holo-[acyl-carrier protein] <=> apo-[acyl-carrier protein] + D-pantetheine 4'-phosphate  (intracellular)

16. CoA:apo-[acyl-carrier-protein] pantetheinephosphotransferase, EC 2.7.8.-, 2.7.8.7
   CoA + apo-[acyl-carrier protein] <=> adenosine 3',5'-bisphosphate + holo-[acyl-carrier protein]  (intracellular)
   Genes: Isova_0699 or Isova_0432 or MetaCyc_GI39_440_MONOMER or MetaCyc_GI39_711_MONOMER

17. (R)-4'-Phosphopantothenate:L-cysteine ligase, EC 6.3.2.5
   H(+) + diphosphate(3-) + AMP + N-[(R)-4-phosphonatopantothenoyl]-L-cysteinate <=> ATP + (R)-4'-phosphopantothenate + L-cysteine zwitterion  (intracellular)
   Genes: Isova_1600

18. (R)-4'-Phosphopantothenate:L-cysteine ligase, EC 6.3.2.5
   (R)-4'-phosphopantothenate + L-cysteine zwitterion + CTP(3-) <=> H(+) + diphosphate(3-) + CMP + N-[(R)-4-phosphonatopantothenoyl]-L-cysteinate  (intracellular)
   Genes: Isova_1600 or MetaCyc_GI39_1627_MONOMER

19. ATP:pantothenate 4'-phosphotransferase, EC 2.7.1.33
   H(+) + N-[(R)-4-phosphonatopantothenoyl]-L-cysteinate + ADP <=> ATP + N-[(R)-pantothenoyl]-L-cysteinate  (intracellular)
   Genes: Isova_0695

20. ATP:pantothenate 4'-phosphotransferase, EC 2.7.1.33
   H(+) + (R)-4'-phosphopantothenate + ADP <=> ATP + (R)-pantothenate  (intracellular)
   Genes: Isova_0695 or MetaCyc_GI39_707_MONOMER

Genes: Isova_1738, Isova_2177, MetaCyc_GI39_2218_MONOMER, Isova_2187, Isova_2188, MetaCyc_GI39_2228_MONOMER, MetaCyc_GI39_2229_MONOMER, Isova_2182, Isova_2183, MetaCyc_GI39_2223_MONOMER, MetaCyc_GI39_1702_MONOMER, MetaCyc_GI39_2224_MONOMER, Isova_2648, MetaCyc_GI39_2697_MONOMER, Isova_2647, MetaCyc_GI39_2696_MONOMER, Isova_1474, MetaCyc_GI39_1500_MONOMER, Isova_0699, Isova_0432, MetaCyc_GI39_440_MONOMER, MetaCyc_GI39_711_MONOMER, Isova_0695, Isova_1600, MetaCyc_GI39_1627_MONOMER, MetaCyc_GI39_707_MONOMER, Isova_2024, MetaCyc_GI39_2061_MONOMER, Isova_1868, MetaCyc_GI39_1901_MONOMER, Isova_2181, MetaCyc_GI39_2222_MONOMER, Isova_2091, MetaCyc_GI39_2129_MONOMER